# Starch and sucrose metabolism - Mycoplasmopsis synoviae ATCC 25204
KEGG pathway mso00500
Organism: Mycoplasmopsis synoviae ATCC 25204 (Prokaryotes > Bacteria > Mycoplasmatota > Mycoplasmopsis)
Derived from the reference map by orthology, which does not show that the pathway is active here.
Only part of this genome's gene assignments is listed here.
Class: Metabolism > Carbohydrate metabolism

## Reactions
* beta-D-Glucose 1-phosphate <=> D-Glucose 6-phosphate (R11310, EC 5.4.2.6). Catalysed by beta-phosphoglucomutase: VY93_00580.
* D-Glucose 6-phosphate <=> D-Fructose 6-phosphate (R00771, EC 5.3.1.9). Catalysed by glucose-6-phosphate isomerase: VY93_02635.
